pectin degradation II in an organism or community that the file does not name
Subsystem of bin_011 (David-Lee86/min-com-choc), a genome-scale metabolic model of an organism or community that the file does not name. It holds 5 reactions and 3 genes.

1. RXN-2102
   a methyl-esterified homogalacturonan + H2O → a homogalacturonan + methanol + H+  (cytosol)

2. Poly(1,4-alpha-D-galacturonate) galacturonohydrolase (GALACTURAN-14-ALPHA-GALACTURONIDASE-RXN)
   a homogalacturonan + H2O → a homogalacturonan + D-galactopyranuronate  (cytosol)

3. RXN-14753
   D-galactopyranuronate ⇌ aldehydo-D-galacturonate  (cytosol)

4. D-Galacturonate ketol-isomerase (GALACTUROISOM-RXN)
   aldehydo-D-galacturonate → D-tagaturonate  (cytosol)
   Genes: (bin_011_contig6_45769_47211_-) or (bin_011_contig6_56003_57418_-)

5. RXN-14362
   D-tagaturonate → D-fructuronate  (cytosol)
   Genes: bin_011_contig6_57438_59036_-

Genes: bin_011_contig6_57438_59036_-, bin_011_contig6_45769_47211_-, bin_011_contig6_56003_57418_-